One subsystem of Bacillus subtilis 168 iYO844; starch-helper test configuration (mifne/co-cultivation-metabolic-atlas), a genome-scale metabolic model of Bacillus subtilis subsp. subtilis str. 168: 4 reactions and 4 genes.
The model file names no subsystems; reactions are grouped by the subsystem or pathway that their identifiers have in BiGG, VMH, KEGG or MetaCyc, so a group may be only a fragment of its pathway.

1. R R  butanediol dehydrogenase, EC 1.1.1.4
   R R 2 3 Butanediol + NAD+ <=> R Acetoin + H+ + NADH  (cytosol)
   Genes: bdhA

2. Butyrate kinase, EC 2.7.2.7
   ATP + Butyrate (n-C4:0) <=> ADP + Butanoyl phosphate  (cytosol)
   Genes: buk

3. Phosphate butyryltransferase, EC 2.3.1.19
   Butanoyl-CoA + Phosphate <=> Butanoyl phosphate + CoA  (cytosol)
   Genes: ptb or pta

4. HCO3 equilibration reaction, EC 4.2.1.1
   CO2 + H2O <=> H+ + Bicarbonate  (cytosol)

Genes: bdhA, buk, ptb, pta

Subsystem: Butanoate metabolism